GCA_003697165.2 (dienerlab/2026_strain_course): sulfolactate degradation III
Organism: an organism or community that the file does not name
8 reactions and 4 genes.

reaction | equation | compartment | EC | gene rule | PMID
L-Aspartate:2-oxoglutarate aminotransferase | 2-Oxoglutarate + L-Aspartate <=> L-Glutamate + Oxaloacetate | cytosol | 2.6.1.1, 2.6.1.57, 2.6.1.27 | CP033092_2_2931 or CP033092_2_4223 or CP033092_2_4529 | -
L-Phenylalanine:2-oxoglutarate aminotransferase | 2-Oxoglutarate + L-Phenylalanine <=> L-Glutamate + Phenylpyruvate | cytosol | 2.6.1.1, 2.6.1.57, 2.6.1.27 | CP033092_2_2931 or CP033092_2_4223 or CP033092_2_4529 | -
L-Tyrosine:2-oxoglutarate aminotransferase | 2-Oxoglutarate + L-Tyrosine <=> L-Glutamate + p-hydroxyphenylpyruvate | cytosol | 2.6.1.1, 2.6.1.57, 2.6.1.27 | CP033092_2_2931 or CP033092_2_4223 or CP033092_2_4529 | -
L-Cysteine:2-oxoglutarate aminotransferase | 2-Oxoglutarate + L-Cysteine <=> L-Glutamate + Mercaptopyruvate | cytosol | 2.6.1.1, 2.6.1.57, 2.6.1.27 | CP033092_2_2931 or CP033092_2_4223 or CP033092_2_4529 | -
L-Cysteate:2-oxoglutarate aminotransferase | 2-Oxoglutarate + L-Cysteate <=> L-Glutamate + 3-Sulfopyruvate | cytosol | 2.6.1.1, 2.6.1.57, 2.6.1.27 | CP033092_2_2931 or CP033092_2_4223 or CP033092_2_4529 | -
3-Sulfino-L-alanine:2-oxoglutarate aminotransferase | 2-Oxoglutarate + 3-Sulfinoalanine <=> L-Glutamate + 3-Sulfinopyruvate | cytosol | 2.6.1.1, 2.6.1.57, 2.6.1.27 | CP033092_2_2931 or CP033092_2_4223 or CP033092_2_4529 | -
L-erythro-4-Hydroxyglutamate:2-oxoglutarate aminotransferase | 2-Oxoglutarate + (2S,4R)-2-amino-4-hydroxypentanedioate <=> L-Glutamate + (2R)-2-hydroxy-4-oxopentanedioate | cytosol | 2.6.1.1, 2.6.1.57, 2.6.1.27 | CP033092_2_2931 or CP033092_2_4223 or CP033092_2_4529 | -
L-cysteate bisulfite-lyase (deaminating) | H2O + L-Cysteate => Pyruvate + NH3 + Sulfite | cytosol | 4.4.1.25 | CP033092_2_1981 | -